Path2Models BMID000000140215: Butirosin and neomycin biosynthesis
Organism: Streptococcus equi subsp. equi (strain 4047)
1 reaction and 1 gene.
The model assigns no subsystems; reactions are grouped by the KEGG pathway of their KEGG reaction, so a group may be only a fragment of its pathway. Arrows are two-way because the pipeline did not curate directions.

- H(+) + beta-D-glucose 6-phosphate(2-) + ADP <-> ATP + D-glucopyranose in the intracellular. ATP:D-glucose 6-phosphotransferase (EC 2.7.1.1, 2.7.1.2), encoded by SEQ_0613.